AGORA2 Staphylococcus aureus M0391: Cell wall biosynthesis
Organism: Staphylococcus aureus M0391
74 reactions and 32 genes.

1. CDP-glycerol polyglycerophosphate glycerophosphotransferase
   N-Acetyl-beta-D-mannosaminyl-1,4-N-acetyl-D- glucosaminyldiphosphoundecaprenol + 45 CDPglycerol ⇌ 45 CMP + 45 proton + Prenol-45n teichoic acid  (cytosol)
   Genes: SYW_RS09835 and unknown gene

2. D-alanine-polyphosphoribitol ligase
   45 D-alanine + 45 ATP + Prenol-45n teichoic acid → 45 AMP + 45 Water + 45 Diphosphate + Prenol-45n teichoic acid-alanine substituted  (cytosol)
   Genes: SYW_RS11065 and SYW_RS11060 and SYW_RS11075 and SYW_RS11070

3. Teichoic acid D-alanine substituted export
   Peptidoglycan polymer (n-1 subunits) + Prenol-45n teichoic acid-alanine substituted ⇌ glycerol teichoic acid (n=45), linked, D-ala substituted + Undecaprenyl phosphate  (cytosol)
   Genes: (SYW_RS16205 or SYW_RS09825) and (SYW_RS16200 or SYW_RS09830)

4. UDP-N-acetylglucosamine:undecaprenylphosphate N-acetylglucosamine -1-phosphate transferase, EC 2.7.8.33
   UDP-N-acetyl-alpha-D-glucosamine(2-) + Undecaprenyl phosphate → UMP + Undecaprenyl diphospho N-acetyl-glucosamine  (cytosol)
   Genes: SYW_RS10395

5. Minor teichoic acid synthesis (n=30)
   Water + 30 UDP-N-acetyl-D-galactosamine(2-) + 30 UDPglucose ⇌ minor teichoic acid (acetylgalactosamine glucose phosphate, n=30) + 30 UDP + 30 UMP  (cytosol)

6. teichuronic acid n=45 unlinked GalNAc-GlcA repeated
   45 UDP-N-acetyl-D-galactosamine(2-) + 45 UDP-D-glucuronate ⇌ 45 proton + teichuronic acid (GlcA + GalNac, 45 repeating unit) + 45 UDP + 45 UMP  (cytosol)
   Genes: unknown genes and SYW_RS07395 and unknown gene

7. phospho-N-acetylmuramoyl-pentapeptide-transferase (gamma-glutamate), EC 2.7.8.13
   UDP-N-acetylmuramoyl-L-alanyl-gamma-D-glutamyl-L-lysyl-D-alanyl-D-alanine + Undecaprenyl phosphate → Undecaprenyl-diphospho-N-acetylmuramoyl-L-alanyl-gamma-D-glutamyl-L-lysyl-D-alanyl-D-alanine + UMP  (cytosol)
   Genes: SYW_RS12660

8. UDP-N-acetylglucosamine-N-acetylmuramyl-(pentapeptide)pyrophosphoryl-undecaprenol N-acetylglucosamine transferase, EC 2.4.1.227
   Undecaprenyl-diphospho-N-acetylmuramoyl-L-alanyl-gamma-D-glutamyl-L-lysyl-D-alanyl-D-alanine + UDP-N-acetyl-alpha-D-glucosamine(2-) → proton + Undecaprenyl-diphospho-N-acetylmuramoyl-(N-acetylglucosamine)-L-alanyl-gamma-D-glutamyl-L-lysyl-D-alanyl-D-alanine + UDP  (cytosol)
   Genes: SYW_RS13840

9. glutamine synthetase (uaaGgla), EC 6.3.1.2
   ATP + Ammonium + Undecaprenyl-diphospho-N-acetylmuramoyl-(N-acetylglucosamine)-L-alanyl-gamma-D-glutamyl-L-lysyl-D-alanyl-D-alanine → ADP + proton + hydrogenphosphate + Undecaprenyl-diphospho-N-acetylmuramoyl-(N-acetylglucosamine)-L-alanyl-D-isoglutaminyl-L-lysyl-D-alanyl-D-alanine  (cytosol)
   Genes: SYW_RS13290

10. phospho-N-acetylmuramoyl-pentapeptide-transferase (meso-2,6-diaminopimelate), EC 2.7.8.13
   Undecaprenyl phosphate + UDP-N-acetylmuramoyl-L-alanyl-D-glutamyl-meso-2,6-diaminopimeloyl-D-alanyl-D-alanine → Undecaprenyl-diphospho-N-acetylmuramoyl-L-alanyl-D-glutamyl-meso-2,6-diaminopimeloyl-D-alanyl-D-alanine + UMP  (cytosol)
   Genes: SYW_RS12660

11. UDP-N-acetylglucosamine-N-acetylmuramyl-(pentapeptide)pyrophosphoryl-undecaprenol N-acetylglucosamine transferase, EC 2.4.1.227
   UDP-N-acetyl-alpha-D-glucosamine(2-) + Undecaprenyl-diphospho-N-acetylmuramoyl-L-alanyl-D-glutamyl-meso-2,6-diaminopimeloyl-D-alanyl-D-alanine → proton + Undecaprenyl-diphospho-N-acetylmuramoyl-(N-acetylglucosamine)-L-ala-D-glu-meso-2,6-diaminopimeloyl-D-ala-D-ala + UDP  (cytosol)
   Genes: SYW_RS13840

12. glutamine synthetase (uaagmda), EC 6.3.1.2
   ATP + Ammonium + Undecaprenyl-diphospho-N-acetylmuramoyl-(N-acetylglucosamine)-L-ala-D-glu-meso-2,6-diaminopimeloyl-D-ala-D-ala → ADP + proton + hydrogenphosphate + Undecaprenyl-diphospho-N-acetylmuramoyl-(N-acetylglucosamine)-L-alanyl-D-glutaminyl-meso-2,6-diaminopimeloyl-D-alanyl-D-alanine  (cytosol)
   Genes: SYW_RS13290

13. Peptidoglycan subunit synthesis
   Peptidoglycan polymer (n-1 subunits) + proton + Undecaprenyl-diphospho-N-acetylmuramoyl-(N-acetylglucosamine)-L-ala-D-glu-meso-2,6-diaminopimeloyl-D-ala-D-ala → Peptidoglycan polymer (n subunits) + Carbon dioxide + Undecaprenyl diphosphate  (cytosol)
   Genes: SYW_RS15340 or SYW_RS13990

14. undecaprenyl-diphosphatase, EC 3.6.1.27
   Water + Undecaprenyl diphosphate → proton + hydrogenphosphate + Undecaprenyl phosphate  (cytosol)
   Genes: SYW_RS10050

15. Teichoic acid glucose substituted export
   Peptidoglycan polymer (n-1 subunits) + Prenol-45n teichoic acid-glucose substituted ⇌ glycerol teichoic acid (n=45), linked, glucose substituted + Undecaprenyl phosphate  (cytosol)
   Genes: (SYW_RS09830 or SYW_RS16200) and (SYW_RS16205 or SYW_RS09825)

16. Teichoic acid unsubstituted export
   Peptidoglycan polymer (n-1 subunits) + Prenol-45n teichoic acid ⇌ glycerol teichoic acid (n=45), linked, unsubstituted + Undecaprenyl phosphate  (cytosol)
   Genes: (SYW_RS16205 or SYW_RS09825) and (SYW_RS16200 or SYW_RS09830)

17. Polyglycerol-phosphate alpha-glucosyltransferase
   Prenol-45n teichoic acid + 45 UDPglucose ⇌ 45 proton + Prenol-45n teichoic acid-glucose substituted + 45 UDP  (cytosol)
   Genes: SYW_RS09480 or SYW_RS18200 or SYW_RS09475

18. glucosamine-1-phosphate N-acetyltransferase, EC 2.3.1.157
   Acetyl-CoA + D-Glucosamine 1-phosphate → N-Acetyl-D-glucosamine 1-phosphate + Coenzyme A + proton  (cytosol)
   Genes: 1157027.3.1010_5_4.peg

19. glutamine synthetase (uaaAgld), EC 6.3.1.2
   ATP + Ammonium + Undecaprenyl-diphospho-N-acetylmuramoyl-(N-acetylglucosamine)-L-alanyl-D-glutamyl-L-lysyl-D-alanyl-D-alanine → ADP + proton + hydrogenphosphate + Undecaprenyl-diphospho-N-acetylmuramoyl-(N-acetylglucosamine)-L-alanyl-D-glutaminyl-L-lysyl-D-alanyl-D-alanine  (cytosol)
   Genes: SYW_RS13290

20. Hexadecanoyl(palmitoyl)-glycerol-3-phosphate O-acyltransferase
   Glycerol 3-phosphate + fa6coa,Iso-C16:0 CoA Isohexadecanoyl-CoA ⇌ 1-hexadecanoyl-sn-glycerol 3-phosphate + Coenzyme A  (cytosol)
   Genes: SYW_RS13525 and SYW_RS12890

21. isoheptadecanoyl-UDP-glucosyltransferase (monoglucosyl)
   1,2-Diisoheptadecanoyl-sn-glycerol + UDPglucose ⇌ proton + Monoglucosyl-1,2 diisoheptadecanoylglycerol + UDP  (cytosol)
   Genes: SYW_RS11475

22. isoheptadecanoyl-UDP-glucosyltransferase (diglucosyl)
   Monoglucosyl-1,2 diisoheptadecanoylglycerol + UDPglucose ⇌ Diglucosyl-1,2 diisoheptadecanoylglycerol + proton + UDP  (cytosol)
   Genes: SYW_RS11475

23. isoheptadecanoyl-lipoteichoic acid synthesis (n=24), linked, unsubstituted, EC 2.7.8.12
   24 CDPglycerol + Diglucosyl-1,2 diisoheptadecanoylglycerol ⇌ 24 CMP + 24 proton + Isoheptadecanoyllipoteichoic acid (n=24), linked, unsubstituted  (cytosol)

24. Isoheptadecanoyl-lipoteichoic acid synthesis n=24 linked glucose substituted
   Isoheptadecanoyllipoteichoic acid (n=24), linked, unsubstituted + 24 UDPglucose ⇌ 24 proton + Isoheptadecanoyllipoteichoic acid (n=24), linked, glucose substituted + 24 UDP  (cytosol)
   Genes: SYW_RS18200 or SYW_RS09480 or SYW_RS09475

25. Isoheptadecanoyl-lipoteichoic acid synthesis n=24 unlinked D-alanine substituted
   24 D-alanine + 24 ATP + Isoheptadecanoyllipoteichoic acid (n=24), linked, unsubstituted → 24 AMP + 24 Water + Isoheptadecanoyllipoteichoic acid (n=24), linked, D-alanine substituted + 24 Diphosphate  (cytosol)
   Genes: SYW_RS11075

26. isoheptadecanoyl-lipoteichoic acid synthesis (n=24), linked, N-acetylglucosamine substituted, EC 2.7.8.-
   Isoheptadecanoyllipoteichoic acid (n=24), linked, unsubstituted + 24 UDP-N-acetyl-alpha-D-glucosamine(2-) ⇌ 24 proton + Isoheptadecanoyllipoteichoic acid (n=24), linked, N-acetyl-D-glucosamine + 24 UDP  (cytosol)
   Genes: SYW_RS10395

27. isopentadecanoyl-UDP-glucosyltransferase (monoglucosyl)
   1,2-Diisopentadecanoyl-sn-glycerol + UDPglucose ⇌ proton + Monoglucosyl-1,2 diisopentadecanoylglycerol + UDP  (cytosol)
   Genes: SYW_RS11475

28. isopentadecanoyl-UDP-glucosyltransferase (diglucosyl)
   Monoglucosyl-1,2 diisopentadecanoylglycerol + UDPglucose ⇌ Diglucosyl-1,2 diisopentadecanoylglycerol + proton + UDP  (cytosol)
   Genes: SYW_RS11475

29. isotetradecanoyl-UDP-glucosyltransferase (monoglucosyl)
   1,2-Diisotetradecanoyl-sn-glycerol + UDPglucose ⇌ proton + Monoglucosyl-1,2 diisotetradecanoylglycerol + UDP  (cytosol)
   Genes: SYW_RS11475

30. isotetradecanoyl-UDP-glucosyltransferase (diglucosyl)
   Monoglucosyl-1,2 diisotetradecanoylglycerol + UDPglucose ⇌ Diglucosyl-1,2 diisotetradecanoylglycerol + proton + UDP  (cytosol)
   Genes: SYW_RS11475

31. isohexadecanoyl-UDP-glucosyltransferase (monoglucosyl)
   1,2-Diisohexadecanoyl-sn-glycerol + UDPglucose ⇌ proton + Monoglucosyl-1,2 diisohexadecanoylglycerol + UDP  (cytosol)
   Genes: SYW_RS11475

32. isohexadecanoyl-UDP-glucosyltransferase (diglucosyl)
   Monoglucosyl-1,2 diisohexadecanoylglycerol + UDPglucose ⇌ Diglucosyl-1,2 diisohexadecanoylglycerol + proton + UDP  (cytosol)
   Genes: SYW_RS11475

33. Myristoyl-UDP-glucosyltransferase monoglucosyl
   1,2-Diacyl-sn-glycerol (ditetradecanoyl, n-C14:0) + UDPglucose ⇌ proton + Monoglucosyl-1,2 dimyristoylglycerol + UDP  (cytosol)
   Genes: SYW_RS11475

34. Myristoyl-UDP-glucosyltransferase diglucosyl
   Monoglucosyl-1,2 dimyristoylglycerol + UDPglucose ⇌ Diglucosyl-1,2 dimyristoylglycerol + proton + UDP  (cytosol)
   Genes: SYW_RS11475

35. phosphoglucosamine mutase, EC 5.4.2.10
   D-Glucosamine 1-phosphate ⇌ D-Glucosamine 6-phosphate  (cytosol)
   Genes: 1157027.3.2707_3.peg or 1157027.3.325_3.peg

36. Palmitoyl-UDP-glucosyltransferase monoglucosyl
   1,2-Diacyl-sn-glycerol (dihexadecanoyl, n-C16:0) + UDPglucose ⇌ proton + Monoglucosyl-1,2 dipalmitoylglycerol + UDP  (cytosol)
   Genes: SYW_RS11475

37. Palmitoyl-UDP-glucosyltransferase diglucosyl
   Monoglucosyl-1,2 dipalmitoylglycerol + UDPglucose ⇌ Diglucosyl-1,2 dipalmitoylglycerol + proton + UDP  (cytosol)
   Genes: SYW_RS11475

38. Stearoyl-glycerol-3-phosphate O-acyltransferase
   Glycerol 3-phosphate + Stearoyl-CoA (n-C18:0CoA) → 1-octadecanoyl-sn-glycerol 3-phosphate + Coenzyme A  (cytosol)
   Genes: SYW_RS12890 and SYW_RS13525

39. Stearoyl-UDP-glucosyltransferase monoglucosyl
   1,2-Diacyl-sn-glycerol (dioctadecanoyl, n-C18:0) + UDPglucose → proton + Monoglucosyl-1,2 distearoylglycerol + UDP  (cytosol)
   Genes: SYW_RS11475

40. Stearoyl-UDP-glucosyltransferase diglucosyl
   Monoglucosyl-1,2 distearoylglycerol + UDPglucose → Diglucosyl-1,2 distearoylglycerol + proton + UDP  (cytosol)
   Genes: SYW_RS11475

41. stearoyl-lipoteichoic acid synthesis (n=24), linked, unsubstituted, EC 2.7.8.12
   24 CDPglycerol + Diglucosyl-1,2 distearoylglycerol ⇌ 24 CMP + 24 proton + Stearoyllipoteichoic acid (n=24), linked, unsubstituted  (cytosol)

42. Stearoyl-lipoteichoic acsd synthesis n=24 linked glucose substituted
   Stearoyllipoteichoic acid (n=24), linked, unsubstituted + 24 UDPglucose ⇌ 24 proton + Stearoyllipoteichoic acid (n=24), linked, glucose substituted + 24 UDP  (cytosol)
   Genes: SYW_RS09475 or SYW_RS18200 or SYW_RS09480

43. Stearoyl-lipoteichoic acid synthesis n=24 unlinked D-alanine substituted
   24 D-alanine + 24 ATP + Stearoyllipoteichoic acid (n=24), linked, unsubstituted → 24 AMP + 24 Water + 24 Diphosphate + Stearoyllipoteichoic acid (n=24), linked, D-alanine substituted  (cytosol)
   Genes: SYW_RS11075

44. stearoyl-lipoteichoic acid synthesis (n=24), linked, N-acetylglucosamine substituted, EC 2.7.8.-
   Stearoyllipoteichoic acid (n=24), linked, unsubstituted + 24 UDP-N-acetyl-alpha-D-glucosamine(2-) ⇌ 24 proton + Stearoyllipoteichoic acid (n=24), linked, N-acetyl-D-glucosamine + 24 UDP  (cytosol)
   Genes: SYW_RS10395

45. Tetradecanoyl-CoA(myristoyl)-glycerol-3-phosphate O-acyltransferase
   Glycerol 3-phosphate + Tetradecanoyl-CoA (n-C14:0CoA) ⇌ 1-tetradecanoyl-sn-glycerol 3-phosphate + Coenzyme A  (cytosol)
   Genes: SYW_RS12890 and SYW_RS13525

46. anteisoheptadecanoyl-lipoteichoic acid synthesis (n=24), linked, unsubstituted, EC 2.7.8.12
   24 CDPglycerol + Diglucosyl-1,2 dianteisoheptadecanoylglycerol ⇌ Anteisoheptadecanoyllipoteichoic acid (n=24), linked, unsubstituted + 24 CMP + 24 proton  (cytosol)

47. Anteisoheptadecanoyl-lipoteichoic acid synthesis n=24 linked glucose substituted
   Anteisoheptadecanoyllipoteichoic acid (n=24), linked, unsubstituted + 24 UDPglucose ⇌ Anteisoheptadecanoyllipoteichoic acid (n=24), linked, glucose substituted + 24 proton + 24 UDP  (cytosol)
   Genes: SYW_RS09475 or SYW_RS09480 or SYW_RS18200

48. Anteisoheptadecanoyl-lipoteichoic acid synthesis n=24 unlinked D-alanine substituted
   Anteisoheptadecanoyllipoteichoic acid (n=24), linked, unsubstituted + 24 D-alanine + 24 ATP → Anteisoheptadecanoyllipoteichoic acid (n=24), linked, D-alanine substituted + 24 AMP + 24 Water + 24 Diphosphate  (cytosol)
   Genes: SYW_RS11075

49. anteisoheptadecanoyl-lipoteichoic acid synthesis (n=24), linked, N-acetylglucosamine substituted, EC 2.7.8.-
   Anteisoheptadecanoyllipoteichoic acid (n=24), linked, unsubstituted + 24 UDP-N-acetyl-alpha-D-glucosamine(2-) ⇌ Anteisoheptadecanoyllipoteichoic acid (n=24), linked, N-acetyl-D-glucosamine + 24 proton + 24 UDP  (cytosol)
   Genes: SYW_RS10395

50. Myristoyl-lipoteichoic acid synthesis n=24 linked glucose substituted
   Myristoyllipoteichoic acid (n=24), linked, unsubstituted + 24 UDPglucose ⇌ 24 proton + Myristoyllipoteichoic acid (n=24), linked, glucose substituted + 24 UDP  (cytosol)
   Genes: SYW_RS09480 or SYW_RS18200 or SYW_RS09475

51. Palmitoyl-lipoteichoic acid synthesis n=24 linked glucose substituted
   Palmitoyllipoteichoic acid (n=24), linked, unsubstituted + 24 UDPglucose ⇌ 24 proton + Palmitoyllipoteichoic acid (n=24), linked, glucose substituted + 24 UDP  (cytosol)
   Genes: SYW_RS09480 or SYW_RS18200 or SYW_RS09475

52. Anteisopentadecanoyl-lipoteichoic acid synthesis n=24 linked glucose substituted
   Anteisopentadecanoyllipoteichoic acid (n=24), linked, unsubstituted + 24 UDPglucose ⇌ Anteisopentadecanoyllipoteichoic acid (n=24), linked, glucose substituted + 24 proton + 24 UDP  (cytosol)
   Genes: SYW_RS09475 or SYW_RS09480 or SYW_RS18200

53. Isotetradecanoyl-lipoteichoic acid synthesis n=24 linked glucose substituted
   Isotetradecanoyllipoteichoic acid (n=24), linked, unsubstituted + 24 UDPglucose ⇌ 24 proton + Isotetradecanoyllipoteichoic acid (n=24), linked, glucose substituted + 24 UDP  (cytosol)
   Genes: SYW_RS09475 or SYW_RS18200 or SYW_RS09480

54. Isopentadecanoyl-lipoteichoic acid synthesis n=24 linked glucose substituted
   Isopentadecanoyllipoteichoic acid (n=24), linked, unsubstituted + 24 UDPglucose ⇌ 24 proton + Isopentadecanoyllipoteichoic acid (n=24), linked, glucose substituted + 24 UDP  (cytosol)
   Genes: SYW_RS09475 or SYW_RS18200 or SYW_RS09480

55. Isohexadecanoyl-lipoteichoic acid synthesis n=24 linked glucose substituted
   Isohexadecanoyllipoteichoic acid (n=24), linked, unsubstituted + 24 UDPglucose ⇌ 24 proton + Isohexadecanoyllipoteichoic acid (n=24), linked, glucose substituted + 24 UDP  (cytosol)
   Genes: SYW_RS09475 or SYW_RS18200 or SYW_RS09480

56. Myristoyl-lipoteichoic acid synthesis n=24 unlinked D-alanine substituted
   24 D-alanine + 24 ATP + Myristoyllipoteichoic acid (n=24), linked, unsubstituted → 24 AMP + 24 Water + Myristoyllipoteichoic acid (n=24), linked, D-alanine substituted + 24 Diphosphate  (cytosol)
   Genes: SYW_RS11075

57. Palmitoyl-lipoteichoic acid synthesis n=24 unlinked D-alanine substituted
   24 D-alanine + 24 ATP + Palmitoyllipoteichoic acid (n=24), linked, unsubstituted → 24 AMP + 24 Water + Palmitoyllipoteichoic acid (n=24), linked, D-alanine substituted + 24 Diphosphate  (cytosol)
   Genes: SYW_RS11075

58. Anteisopentadecanoyl-lipoteichoic acid synthesis n=24 unlinked D-alanine substituted
   Anteisopentadecanoyllipoteichoic acid (n=24), linked, unsubstituted + 24 D-alanine + 24 ATP → Anteisopentadecanoyllipoteichoic acid (n=24), linked, D-alanine substituted + 24 AMP + 24 Water + 24 Diphosphate  (cytosol)
   Genes: SYW_RS11075

59. Isotetradecanoyl-lipoteichoic acid synthesis n=24 unlinked D-alanine substituted
   24 D-alanine + 24 ATP + Isotetradecanoyllipoteichoic acid (n=24), linked, unsubstituted → 24 AMP + 24 Water + Isotetradecanoyllipoteichoic acid (n=24), linked, D-alanine substituted + 24 Diphosphate  (cytosol)
   Genes: SYW_RS11075

60. Isopentadecanoyl-lipoteichoic acid synthesis n=24 unlinked D-alanine substituted
   24 D-alanine + 24 ATP + Isopentadecanoyllipoteichoic acid (n=24), linked, unsubstituted → 24 AMP + 24 Water + Isopentadecanoyllipoteichoic acid (n=24), linked, D-alanine substituted + 24 Diphosphate  (cytosol)
   Genes: SYW_RS11075

61. Isohexadecanoyl-lipoteichoic acid synthesis n=24 unlinked D-alanine substituted
   24 D-alanine + 24 ATP + Isohexadecanoyllipoteichoic acid (n=24), linked, unsubstituted → 24 AMP + 24 Water + Isohexadecanoyllipoteichoic acid (n=24), linked, D-alanine substituted + 24 Diphosphate  (cytosol)
   Genes: SYW_RS11075

62. myristoyl-lipoteichoic acid synthesis (n=24), linked, N-acetylglucosamine substituted, EC 2.7.8.-
   Myristoyllipoteichoic acid (n=24), linked, unsubstituted + 24 UDP-N-acetyl-alpha-D-glucosamine(2-) ⇌ 24 proton + Myristoyllipoteichoic acid (n=24), linked, N-acetyl-D-glucosamine + 24 UDP  (cytosol)
   Genes: SYW_RS10395

63. palmitoyl-lipoteichoic acid synthesis (n=24), linked, N-acetylglucosamine substituted, EC 2.7.8.-
   Palmitoyllipoteichoic acid (n=24), linked, unsubstituted + 24 UDP-N-acetyl-alpha-D-glucosamine(2-) ⇌ 24 proton + Palmitoyllipoteichoic acid (n=24), linked, N-acetyl-D-glucosamine + 24 UDP  (cytosol)
   Genes: SYW_RS10395

64. anteisopentadecanoyl-lipoteichoic acid synthesis (n=24), linked, N-acetylglucosamine substituted, EC 2.7.8.-
   Anteisopentadecanoyllipoteichoic acid (n=24), linked, unsubstituted + 24 UDP-N-acetyl-alpha-D-glucosamine(2-) ⇌ Anteisopentadecanoyllipoteichoic acid (n=24), linked, N-acetyl-D-glucosamine + 24 proton + 24 UDP  (cytosol)
   Genes: SYW_RS10395

65. isotetradecanoyl-lipoteichoic acid synthesis (n=24), linked, N-acetylglucosamine substituted, EC 2.7.8.-
   Isotetradecanoyllipoteichoic acid (n=24), linked, unsubstituted + 24 UDP-N-acetyl-alpha-D-glucosamine(2-) ⇌ 24 proton + Isotetradecanoyllipoteichoic acid (n=24), linked, N-acetyl-D-glucosamine + 24 UDP  (cytosol)
   Genes: SYW_RS10395

66. isopentadecanoyl-lipoteichoic acid synthesis (n=24), linked, N-acetylglucosamine substituted, EC 2.7.8.-
   Isopentadecanoyllipoteichoic acid (n=24), linked, unsubstituted + 24 UDP-N-acetyl-alpha-D-glucosamine(2-) ⇌ 24 proton + Isopentadecanoyllipoteichoic acid (n=24), linked, N-acetyl-D-glucosamine + 24 UDP  (cytosol)
   Genes: SYW_RS10395

67. isohexadecanoyl-lipoteichoic acid synthesis (n=24), linked, N-acetylglucosamine substituted, EC 2.7.8.-
   Isohexadecanoyllipoteichoic acid (n=24), linked, unsubstituted + 24 UDP-N-acetyl-alpha-D-glucosamine(2-) ⇌ 24 proton + Isohexadecanoyllipoteichoic acid (n=24), linked, N-acetyl-D-glucosamine + 24 UDP  (cytosol)
   Genes: SYW_RS10395

68. UDP-N-acetylenolpyruvoylglucosamine reductase, EC 1.1.1.158
   proton + Nicotinamide adenine dinucleotide phosphate - reduced + UDP-N-acetyl-3-O-(1-carboxyvinyl)-D-glucosamine → Nicotinamide adenine dinucleotide phosphate + UDP-N-acetylmuramate  (cytosol)
   Genes: SYW_RS10350

69. UDP-N-acetylmuramoyl-L-alanine synthetase, EC 6.3.2.8
   L-alanine + ATP + UDP-N-acetylmuramate → ADP + proton + hydrogenphosphate + UDP-N-acetylmuramoyl-L-alanine  (cytosol)
   Genes: SYW_RS15390

70. UDP-N-acetylmuramoyl-L-alanyl-D-glutamate synthetase, EC 6.3.2.9
   ATP + D-Glutamate + UDP-N-acetylmuramoyl-L-alanine → ADP + proton + hydrogenphosphate + UDP-N-acetylmuramoyl-L-alanyl-D-glutamate  (cytosol)
   Genes: SYW_RS12665

71. UDP-N-acetylmuramoyl-L-alanyl-D-glutamyl-meso-2,6-diaminopimelate synthetase, EC 6.3.2.13
   meso-2,6-Diaminoheptanedioate + ATP + UDP-N-acetylmuramoyl-L-alanyl-D-glutamate → ADP + proton + hydrogenphosphate + UDP-N-acetylmuramoyl-L-alanyl-D-gamma-glutamyl-meso-2,6-diaminopimelate  (cytosol)

72. UDP-N-acetylmuramoyl-L-alanyl-D-glutamyl-meso-2,6-diaminopimeloyl-D-alanyl-D-alanine synthetase, EC 6.3.2.15
   D-Alanyl-D-alanine + ATP + UDP-N-acetylmuramoyl-L-alanyl-D-gamma-glutamyl-meso-2,6-diaminopimelate → ADP + proton + hydrogenphosphate + UDP-N-acetylmuramoyl-L-alanyl-D-glutamyl-meso-2,6-diaminopimeloyl-D-alanyl-D-alanine  (cytosol)

73. Undecaprenyl diphosphate synthase, EC 2.5.1.31
   Farnesyl diphosphate + 8 Isopentenyl diphosphate → 8 Diphosphate + Undecaprenyl diphosphate  (cytosol)
   Genes: SYW_RS13050

74. URFGTT, EC 2.1.1.-
   2-Octaprenyl-6-methoxy-1,4-benzoquinone + S-Adenosyl-L-methionine → 2-Octaprenyl-3-methyl-6-methoxy-1,4-benzoquinone + S-Adenosyl-L-homocysteine + proton  (cytosol)
   Genes: 1157027.3.2004_13.peg or 1157027.3.803_13.peg